Chlorocyclohexane and chlorobenzene degradation - Rhodococcus sp. DK17
KEGG pathway rhdk00361
Organism: Rhodococcus sp. DK17 (Prokaryotes > Bacteria > Actinomycetota > Rhodococcus)
Genes are placed on KEGG's reference pathway by orthology. The organism may not use every step.
Only part of this genome's gene assignments is listed here.
Class: Metabolism > Xenobiotics biodegradation and metabolism

Reactions
* 2,5-Dichloro-carboxymethylenebut-2-en-4-olide => 2,5-Dichloro-4-oxohex-2-enedioate. 2,5-Dichloro-carboxymethylenebut-2-en-4-olide + H2O <=> 2,5-Dichloro-4-oxohex-2-enedioate (R06835, EC 3.1.1.45). Catalysed by carboxymethylenebutenolidase: PST05_11535.
* cis-2-Chloro-4-carboxymethylenebut-2-en-1,4-olide => 2-Chloromaleylacetate. cis-2-Chloro-4-carboxymethylenebut-2-en-1,4-olide + H2O <=> 2-Chloromaleylacetate (R05511, EC 3.1.1.45). Catalysed by carboxymethylenebutenolidase: PST05_11535.
* trans-4-Carboxymethylenebut-2-en-4-olide => 2-Maleylacetate. trans-4-Carboxymethylenebut-2-en-4-olide + H2O <=> 2-Maleylacetate (R06838, EC 3.1.1.45). Catalysed by carboxymethylenebutenolidase: PST05_11535.
* 4-Chlorocatechol => 3-Chloro-cis,cis-muconate. 4-Chlorocatechol + Oxygen <=> 3-Chloro-cis,cis-muconate (R04258, EC 1.13.11.1). Catalysed by catechol 1,2-dioxygenase: catA (PST05_12050), catA (PST05_12760).
* cis-4-Carboxymethylenebut-2-en-4-olide => 2-Maleylacetate. cis-4-Carboxymethylenebut-2-en-4-olide + H2O <=> 2-Maleylacetate (R03893, EC 3.1.1.45). Catalysed by carboxymethylenebutenolidase: PST05_11535.
* Protoanemonin => cis-Acetylacrylate. Protoanemonin + H2O <=> cis-Acetylacrylate (R05510, EC 3.1.1.45). Catalysed by carboxymethylenebutenolidase: PST05_11535.
* Tetrachlorocatechol => Tetrachloro-cis,cis-muconate. Tetrachlorocatechol + Oxygen <=> Tetrachloro-cis,cis-muconate (R09134, EC 1.13.11.1). Catalysed by catechol 1,2-dioxygenase: catA.
* 2,3,5-Trichlorodienelactone => 2,3,5-Trichloromaleylacetate. 2,3,5-Trichlorodienelactone + H2O <=> 2,3,5-Trichloromaleylacetate (R09136, EC 3.1.1.45). Catalysed by carboxymethylenebutenolidase: PST05_11535.
